One subsystem of Unknown_SEED_model (yw595/SEED), a genome-scale metabolic model of Escherichia coli B41: 13 reactions and 12 genes.
The model file names no subsystems; reactions are grouped by the subsystem or pathway that their identifiers have in BiGG, VMH, KEGG or MetaCyc, so a group may be only a fragment of its pathway.

1. Maltose-6'-phosphate 6-phosphoglucohydrolase, EC 3.2.1.122
   H2O + maltose-6-phosphate <=> D-Glucose + D-glucose-6-phosphate  (cytosol)
   Genes: peg.4834 and peg.4835

2. Amylomaltase (maltotetraose), EC 2.4.1.25, 2.4.1.8, 3.2.1.20
   Maltose + Maltotetraose <=> D-Glucose + Maltopentaose  (cytosol)
   Genes: peg.4543

3. Amylomaltase (maltopentaose), EC 2.4.1.25, 2.4.1.8, 3.2.1.20
   Maltose + Maltopentaose <=> D-Glucose + Maltohexaose  (cytosol)
   Genes: peg.4543

4. Amylomaltase (maltotriose), EC 2.4.1.25, 2.4.1.8, 3.2.1.20
   Maltose + Amylotriose <=> D-Glucose + Maltotetraose  (cytosol)
   Genes: peg.4543

5. alpha,alpha-Trehalose:orthophosphate beta-D-glucosyltransferase, EC 2.4.1.64
   Phosphate + H+ + TRHL <=> D-Glucose + beta-D-Glucose 1-phosphate  (cytosol)
   Genes: peg.2247

6. Maltose:orthophosphate 1-beta-D-glucosyltransferase, EC 2.4.1.8
   Phosphate + H+ + Maltose <=> D-Glucose + beta-D-Glucose 1-phosphate  (cytosol)
   Genes: peg.2247

7. alpha-D-Glucoside glucohydrolase, EC 3.2.1.20
   H2O + Maltose <=> 2 D-Glucose  (cytosol)
   Genes: peg.1280

8. alpha,alpha-Trehalose glucohydrolase, EC 3.2.1.28
   H2O + TRHL <=> 2 D-Glucose  (cytosol)
   Genes: (peg.4654) or (peg.2117)

9. alpha,alpha-Trehalose-6-phosphate phosphoglucohydrolase, EC 3.2.1.93
   H2O + Trehalose 6-phosphate <=> D-Glucose + D-glucose-6-phosphate  (cytosol)
   Genes: peg.593

10. beta-D-Glucose 1-phosphate 1,6-phosphomutase, EC 5.4.2.6
   beta-D-Glucose 1-phosphate <=> beta-D-Glucose 6-phosphate  (cytosol)
   Genes: peg.2248

11. ATP:alpha-D-glucose-1-phosphate adenyltransferase, EC 2.7.7.27
   ATP + Glucose-1-phosphate <=> PPi + ADPglucose  (cytosol)
   Genes: peg.4557

12. Trehalose-6-phosphate phosphohydrolase, EC 3.1.3.12
   H2O + Trehalose 6-phosphate <=> Phosphate + H+ + TRHL  (cytosol)
   Genes: peg.2866

13. beta-D-Glucoside glucohydrolase, EC 3.2.1.21
   H2O + CELB <=> 2 beta-D-Glucose  (cytosol)
   Genes: peg.3097

Subsystem: Starch and sucrose metabolism